AGORA2 Escherichia coli P0299483 1: Alanine and aspartate metabolism
Organism: Escherichia coli P0299483 1
10 reactions and 15 genes.

reaction | equation | compartment | EC | gene rule | PMID
Alanine Racemase | L-alanine ⇌ D-alanine | cytosol | 5.1.1.1 | 1125648.3.1436.peg or 1125648.3.4620.peg | -
D-alanine--D-alanine ligase (EC 6.3.2.4) | 2 D-alanine + ATP → ADP + D-Alanyl-D-alanine + H+ + phosphate | cytosol | 6.3.2.4 | - | -
D-Amino acid dehydrogenase | D-alanine + FAD + H2O → FADH2 + Ammonium + Pyruvate | cytosol | 1.4.99.1 | ECP02994831_RS07425 | -
Argininosuccinate Lyase | N(omega)-(L-Arginino)succinate ⇌ L-arginine + Fumarate | cytosol | 4.3.2.1 | 1125648.3.1394_25.peg or 1125648.3.4559_26.peg | -
Argininosuccinate Synthase | L-aspartate + ATP + L-citrulline → AMP + N(omega)-(L-Arginino)succinate + H+ + Diphosphate | cytosol | 6.3.4.5 | 1125648.3.3722_23.peg | -
Asparagine Synthase (Glutamine-Hydrolysing) | L-aspartate + ATP + L-glutamine + H2O → AMP + L-asparagine + L-glutamate + H+ + Diphosphate | cytosol | 6.3.5.4 | 1125648.3.4959_11.peg or 1125648.3.870_11.peg | -
L-Asparagine Amidohydrolase / Cyanoamino Acid Metabolism / Nitrogen Metabolism Ec:3.5.1.1 Ec:3.5.1.38 | L-asparagine + H2O → L-aspartate + Ammonium | cytosol | 3.5.1.38 | 1125648.3.2008_16.peg or 1125648.3.3440_15.peg | -
asparagine synthetase | L-aspartate + ATP + Ammonium → AMP + L-asparagine + H+ + Diphosphate | cytosol | 6.3.1.1 | 1125648.3.4297.peg | -
L-aspartase | L-aspartate → Fumarate + Ammonium | cytosol | 4.3.1.1 | ECP02994831_RS24120 | -
Aspartate Transaminase | 2-Oxoglutarate + L-aspartate ⇌ L-glutamate + Oxaloacetate | cytosol | 2.6.1.1 | 1125648.3.1188.peg or 1125648.3.132.peg or 1125648.3.3657.peg | -

Genes: 1125648.3.1436.peg, 1125648.3.4620.peg, 1125648.3.1394_25.peg, 1125648.3.4559_26.peg, 1125648.3.3722_23.peg, 1125648.3.4959_11.peg, 1125648.3.870_11.peg, 1125648.3.4297.peg, ECP02994831_RS24120, 1125648.3.1188.peg, 1125648.3.132.peg, 1125648.3.3657.peg, ECP02994831_RS07425, 1125648.3.2008_16.peg, 1125648.3.3440_15.peg